One subsystem of Mus musculus (BaloniLab/iMiceBrain), a genome-scale metabolic model of Mus musculus: 121 reactions and 125 genes.

1. Lactosylceramide 4-alpha-galactosyltransferase
   Galactosyl Glucosyl Ceramide + Uridine-5'-Diphosphate-D-Galactose → H+ + Trihexosyl Ceramide + Uridine Diphosphate  (cytoplasm)
   Genes: A4galt
   MetaNetX MNXR95128

2. Lactosylceramide 4-alpha-galactosyltransferase
   Galactosyl Glucosyl Ceramide + Uridine-5'-Diphosphate-D-Galactose → H+ + Trihexosyl Ceramide + Uridine Diphosphate  (Golgi)
   Genes: A4galt
   MetaNetX MNXR95128

3. Beta-1,3-galactosyltransferase 3
   Trihexosyl Ceramide + Uridine-5'-Diphosphate-N-Acetyl-D-Galactosamine → H+ + Uridine Diphosphate + Globoside  (Golgi)
   Genes: B3galnt1
   MetaNetX MNXR96155

4. Beta-1,3-galactosyltransferase 5
   Uridine-5'-Diphosphate-D-Galactose + Globoside → H+ + Uridine Diphosphate + Galactosylgloboside  (Golgi)
   Genes: B3galt5
   MetaNetX MNXR96165

5. Galactoside 2-alpha-L-fucosyltransferase 1
   Galactosylgloboside + Guanosine-5'-Diphosphate-L-Fucose → H+ + Fucosyl Galactosylgloboside + GDP  (Golgi)
   Genes: Fut1
   MetaNetX MNXR99719

6. Beta-galactoside alpha-2,3-sialyltransferase, Golgi apparatus
   Galactosylgloboside + Cytidine-5'-Monophosphate-N-Acetyl-Beta-Neuraminate → H+ + Cytidine 5'-Monophosphate + Sialyl Galactosylgloboside  (Golgi)
   Genes: St3gal2
   MetaNetX MNXR104389

7. Alpha-N-acetylgalactosaminide alpha-2,6-sialyltransferase 2
   Cytidine-5'-Monophosphate-N-Acetyl-Beta-Neuraminate + Sialyl Galactosylgloboside → H+ + Sialyl-(1,3)-Sialyl-(2,6)-Galactosylgloboside + Cytidine 5'-Monophosphate  (Golgi)
   Genes: St6galnac2
   MetaNetX MNXR104555

8. Alpha-N-acetylgalactosaminide alpha-2,6-sialyltransferase 2
   Cytidine-5'-Monophosphate-N-Acetyl-Beta-Neuraminate + Sialyl Galactosylgloboside → H+ + Salyl-(2,3)-Sialyl-(2,6)-Galactosylgloboside + Cytidine 5'-Monophosphate  (Golgi)
   Genes: St6galnac2
   MetaNetX MNXR104557

9. Beta-galactoside alpha-2,3-sialyltransferase
   Cytidine-5'-Monophosphate-N-Acetyl-Beta-Neuraminate + Sialyl Galactosylgloboside → H+ + Disialyl-Galactosylgloboside + Cytidine 5'-Monophosphate  (Golgi)
   Genes: St8sia1
   MetaNetX MNXR104576

10. UDP-GlcNAc:betaGal beta-1,3-N-acetylglucosaminyltransferase 3, Golgi apparatus
   N-Acetyl-D-Galactosamine + Globoside → Beta-GalNac-Globoside + H2O  (Golgi)
   Genes: B3gnt3
   MetaNetX MNXR96192

11. Globoside alpha-1,3-N-acetylgalactosaminyltransferase 1
   Uridine-5'-Diphosphate-N-Acetyl-D-Galactosamine + Globoside → H+ + Uridine Diphosphate + Alpha-GalNac-Globoside  (Golgi)
   Genes: Gbgt1
   MetaNetX MNXR100055

12. Arylsulfatase A
   H2O + Sulfatide Galactocerebroside → H+ + D-Galactosyl-N-Acylsphingosine + Sulfate  (lysosome)
   Genes: Arsa
   MetaNetX MNXR95959

13. Galactocerebrosidase
   H2O + D-Galactosyl-N-Acylsphingosine → N-Acylsphingosine + D-Galactose  (lysosome)
   Genes: Galc
   MetaNetX MNXR99954

14. N-acylsphingosine amidohydrolase
   H2O + N-Acylsphingosine → R Total + Sphingosine  (lysosome)
   Genes: Asah1
   MetaNetX MNXR138063

15. Galactosylceramide sulfotransferase
   D-Galactosyl-N-Acylsphingosine + 3'-Phosphoadenylyl Sulfate → H+ + Adenosine 3,5-Bismonophosphate + Sulfatide Galactocerebroside  (Golgi)
   Genes: Gal3st1
   MetaNetX MNXR99924

16. Galactosylceramide sulfotransferase, EC 2.8.2.11
   Digalactosylceramide + 3'-Phosphoadenylyl Sulfate → H+ + Digalactosylceramidesulfate + Adenosine 3,5-Bismonophosphate  (Golgi)
   Genes: Gal3st1
   MetaNetX MNXR99926

17. Beta-1,4 N-acetylgalactosaminyltransferase
   Galactosyl Glucosyl Ceramide + Uridine-5'-Diphosphate-N-Acetyl-D-Galactosamine → H+ + Uridine Diphosphate + Gibberellin A2  (Golgi)
   Genes: B4galnt1
   MetaNetX MNXR99976

18. Beta-1,3-galactosyltransferase 4
   Uridine-5'-Diphosphate-D-Galactose + Gibberellin A2 → H+ + Uridine Diphosphate + Gibberellin A1  (Golgi)
   Genes: B3galt4
   MetaNetX MNXR96157

19. CMP-N-acetylneuraminate-beta-galactosamide-alpha-2,3-sialyltransferase, Golgi apparatus
   Gibberellin A1 + Cytidine-5'-Monophosphate-N-Acetyl-Beta-Neuraminate → H+ + Cytidine 5'-Monophosphate + Gm1B  (Golgi)
   Genes: St3gal2
   MetaNetX MNXR104543

20. Alpha-N-Acetylgalactosaminide Alpha-2, 6-Sialyltransferase 3
   Cytidine-5'-Monophosphate-N-Acetyl-Beta-Neuraminate + Gm1B → H+ + Cytidine 5'-Monophosphate + N-Acetylneuraminosyl-D-Galactosyl-N-Acetyl-D-Galactosaminyl-(N-Acetylneuraminosyl)-D-Galactosyl-D-Glucosylceramide Dianion  (Golgi)
   Genes: St6galnac3 or St6galnac6 or St6galnac5

21. Sialytransferase 7 ((alpha-N-acetylneuraminyl 2,3-betagalactosyl-1,3)-N-acetyl galactosaminide alpha-2,6-sialytransferase) F
   Cytidine-5'-Monophosphate-N-Acetyl-Beta-Neuraminate + N-Acetylneuraminosyl-D-Galactosyl-N-Acetyl-D-Galactosaminyl-(N-Acetylneuraminosyl)-D-Galactosyl-D-Glucosylceramide Dianion → H+ + Cytidine 5'-Monophosphate + Gt1Aalpha  (Golgi)
   Genes: St6galnac2
   MetaNetX MNXR104573

22. Alpha-N-acetylgalactosaminide alpha-2,6-sialyltransferase 2
   Cytidine-5'-Monophosphate-N-Acetyl-Beta-Neuraminate + Gt1Aalpha → H+ + Cytidine 5'-Monophosphate + Gq1Balpha  (Golgi)
   Genes: St6galnac2
   MetaNetX MNXR104565

23. Beta-galactoside alpha-2,3-sialyltransferase
   Cytidine-5'-Monophosphate-N-Acetyl-Beta-Neuraminate + N-Acetylneuraminosyl-D-Galactosyl-N-Acetyl-D-Galactosaminyl-(N-Acetylneuraminosyl)-D-Galactosyl-D-Glucosylceramide Dianion → H+ + Cytidine 5'-Monophosphate + Gt1A  (Golgi)
   Genes: St8sia5
   MetaNetX MNXR104584

24. Beta-galactoside alpha-2,3-sialyltransferase
   Cytidine-5'-Monophosphate-N-Acetyl-Beta-Neuraminate + Gm1B → H+ + Cytidine 5'-Monophosphate + Gd1C  (Golgi)
   Genes: St8sia5
   MetaNetX MNXR104586

25. Alpha-N-acetylgalactosaminide alpha-2,6-sialyltransferase 2
   Gibberellin A2 + Cytidine-5'-Monophosphate-N-Acetyl-Beta-Neuraminate → H+ + Gm2Alpha + Cytidine 5'-Monophosphate  (Golgi)
   Genes: St6galnac2
   MetaNetX MNXR104559

26. UDP-GlcNAc:betaGal beta-1,3-N-acetylglucosaminyltransferase 3, Golgi apparatus
   Uridine-5'-Diphosphate-D-Galactose + Gm2Alpha → H+ + Uridine Diphosphate + Gm1Alpha  (Golgi)
   Genes: B3gnt3
   MetaNetX MNXR96193

27. Alpha-N-acetylgalactosaminide alpha-2,6-sialyltransferase 2
   Gm1Alpha + Cytidine-5'-Monophosphate-N-Acetyl-Beta-Neuraminate → H+ + Cytidine 5'-Monophosphate + Gd1Beta  (Golgi)
   Genes: St6galnac2
   MetaNetX MNXR104561

28. Ganglioside O-acetylation
   Acetyl Coenzyme A + Gd3 → CoA + 9-O-Acetylated Gd3  (cytoplasm)
   Genes: Slc33a1
   MetaNetX MNXR100036

29. Ganglioside O-acetylation
   Acetyl Coenzyme A + Gt3 → CoA + 9-O-Acetylated Gt3  (cytoplasm)
   Genes: Slc33a1
   MetaNetX MNXR100038

30. Galactosidase, alpha
   H2O + Digalactosylceramide → D-Galactosyl-N-Acylsphingosine + D-Galactose  (lysosome)
   Genes: Gla
   MetaNetX MNXR100150

31. N-acetylgalactosaminidase, beta-
   H+ + Beta-GalNac-Globoside + Uridine Diphosphate → Globoside + Uridine-5'-Diphosphate-N-Acetyl-D-Galactosamine  (lysosome)
   MetaNetX MNXR101901

32. N-acetylgalactosaminidase, alpha-
   H+ + Alpha-GalNac-Globoside + Uridine Diphosphate → Globoside + Uridine-5'-Diphosphate-N-Acetyl-D-Galactosamine  (lysosome)
   Genes: Naga
   MetaNetX MNXR100055

33. Sphingoid base phosphate phosphatase  sphinganine 1 phosphatase   endoplasmic reticulum, EC 3.1.3.-, 3.1.3.4
   H2O + (2S,3R)-2-Azaniumyl-3-Hydroxyoctadecyl Phosphate → Orthophosphate + Sphinganine  (endoplasmic_reticulum)
   Genes: Sgpp1
   Rhea 27514, 27515; KEGG R06520; MetaNetX MNXR104280

34. Sphingoid base-phosphate phosphatase (sphinganine 1-phosphatase), endoplasmic reticulum, EC 3.1.3.4
   H2O + Sphingosine 1-Phosphate → Orthophosphate + Sphingosine  (endoplasmic_reticulum)
   Genes: Sgpp1
   MetaNetX MNXR104282

35. Serine C palmitoyltransferase, EC 2.3.1.50
   H+ + L-Serine + Palmitoyl Coenzyme A (N-C16:0 Coenzyme A) → CO2 + (2S)-1-Hydroxy-3-Oxooctadecan-2-Aminium + CoA  (cytoplasm)
   Genes: Sptlc1 and Sptlc2 and Sptlc3
   Rhea 14761, 14762; KEGG R01281; MetaNetX MNXR104347

36. 3 Dehydrosphinganine reductase, EC 1.1.1.102
   H+ + NADPH + (2S)-1-Hydroxy-3-Oxooctadecan-2-Aminium → NADP+ + Sphinganine  (cytoplasm)
   Genes: Kdsr
   Rhea 22640, 22641; KEGG R02978; MetaNetX MNXR94866

37. Dihydrosphingosine N-acyltransferase
   Sphinganine + R Total Coenzyme A → H+ + CoA + Dihydroceramide  (cytoplasm)
   MetaNetX MNXR138256

38. Dihydroceramide desaturase
   NADP+ + Dihydroceramide → H+ + NADPH + N-Acylsphingosine  (cytoplasm)
   Genes: Degs1 or Degs2
   MetaNetX MNXR97385

39. Ceramide kinase
   ATP + N-Acylsphingosine → ADP + H+ + Ceramide 1-Phosphate  (cytoplasm)
   Genes: Cerk
   MetaNetX MNXR96640

40. Phosphatidate Phosphatase
   H2O + Ceramide 1-Phosphate → Orthophosphate + N-Acylsphingosine  (cytoplasm)
   Genes: Plpp1 or Lpin2 or Plppr2 or Plppr4 or Plppr3 or Lpin3 or Lpin1 or Plpp2 or Plpp5 or Plpp3 or Plpp4

41. Sphingomyelin synthase (homo sapiens)
   Phosphatidylcholine + N-Acylsphingosine → Diglyceride + Sphingomyelin  (cytoplasm)
   Genes: Sgms1
   MetaNetX MNXR104453

42. Sphingomyelin Phosphodiesterase
   H2O + Sphingomyelin → H+ + N-Acylsphingosine + Choline Phosphate  (cytoplasm)
   Genes: Smpd3 or Smpd2 or Smpd4 or Smpd1 or Enpp7

43. S-Adenosyl-L-methionine:phosphodimethylethanolamine N-methyltransferase Glycerophospholipid metabolism EC:2.1.1.103
   S-Adenosyl-L-Methionine + Phosphodimethylethanolamine ⇌ S-Adenosyl-L-Homocysteine + Choline Phosphate  (cytoplasm)
   Rhea 25325, 25326; KEGG R06869; MetaNetX MNXR105386

44. S-Adenosyl-L-methionine:methylethanolamine phosphate N-methyltransferase Glycerophospholipid metabolism EC:2.1.1.103
   S-Adenosyl-L-Methionine + N-Methylethanolaminium Phosphate ⇌ 2 H+ + S-Adenosyl-L-Homocysteine + Phosphodimethylethanolamine  (cytoplasm)
   Rhea 25321, 25322; KEGG R06868; MetaNetX MNXR105385

45. Sphingosine N-Acyltransferase
   H+ + CoA + N-Acylsphingosine → Sphingosine + Acyl Coenzyme A-Ld-Sm-Pool  (cytoplasm)
   Genes: Cers4 or Cers5 or Cers2 or Cers3 or Cers6 or Cers1

46. Sphingosine N-Acyltransferase
   Sphinganine + Acyl Coenzyme A-Ld-Sm-Pool → H+ + CoA + Dihydroceramide  (cytoplasm)
   Genes: Cers4 or Cers5 or Cers2 or Cers3 or Cers6 or Cers1

47. Dihydroceramide desaturase
   Dihydroceramide + FAD → N-Acylsphingosine + FADH2  (cytoplasm)
   Genes: Degs1 or Degs2
   MetaNetX MNXR97387

48. Ceramide Glucosyltransferase
   N-Acylsphingosine + Uridine-5'-Diphosphate-Glucose → H+ + Uridine Diphosphate + D-Glucosyl-N-Acylsphingosine  (cytoplasm)
   Genes: Ugcg

49. Glucosylceramidase
   H2O + D-Glucosyl-N-Acylsphingosine → N-Acylsphingosine + D-Glucose  (cytoplasm)
   Genes: Gba1
   MetaNetX MNXR100050

50. Sphingolipid C-4 Hydroxylase (Des2)
   Oxygen + H+ + NADPH + Dihydroceramide → H2O + NADP+ + Phytoceramide  (cytoplasm)
   Genes: Degs2

51. Ceramidase
   H2O + H+ + Dihydroceramide ⇌ Sphinganine + Fatty-Acid-Ld-Sm-Pool  (cytoplasm)
   Genes: Acer3 or Asah1 or Acer1 or Acer2 or Asah2

52. Sphingolipid long chain base kinase  sphinganine, EC 2.7.1.91
   ATP + Sphinganine → ADP + H+ + (2S,3R)-2-Azaniumyl-3-Hydroxyoctadecyl Phosphate  (cytoplasm)
   Genes: Sphk2 or Sphk1
   Rhea 15465, 15466; KEGG R02976; MetaNetX MNXR104439

53. Sphinganine 1-phosphate phosphatase, EC 3.1.3.-, 3.1.3.4
   H2O + (2S,3R)-2-Azaniumyl-3-Hydroxyoctadecyl Phosphate → Orthophosphate + Sphinganine  (cytoplasm)
   Genes: Plpp1 or Sgpp1 or Plpp2 or Plpp3 or Sgpp2
   Rhea 27514, 27515; KEGG R06520; MetaNetX MNXR104280

54. Sphingosine kinase, EC 2.7.1.91
   ATP + Sphingosine → ADP + H+ + Sphingosine 1-Phosphate  (cytoplasm)
   Genes: Sphk2 or Sphk1
   MetaNetX MNXR104485

55. Sphinganine-1-phosphate palmitaldehyde-lyase Sphingolipid metabolism EC:4.1.2.27
   Sphingosine 1-Phosphate → Ethanolamine Phosphate + Hexadecenal  (cytoplasm)
   Genes: Sgpl1
   MetaNetX MNXR104367

56. Hexadecanal:NADP+ delta2-oxidoreductase EC:1.3.1.27
   H+ + NADPH + Hexadecenal → NADP+ + Hexadecanal  (cytoplasm)
   MetaNetX MNXR105474

57. Sphinganine phosphate lyase, EC 4.1.2.27
   Ethanolamine Phosphate + Hexadecanal → (2S,3R)-2-Azaniumyl-3-Hydroxyoctadecyl Phosphate  (cytoplasm)
   Genes: Sgpl1
   Rhea 18593, 18594; KEGG R02464; MetaNetX MNXR104365

58. Sphingosine 1-phosphate phosphatase, EC 3.1.3.4
   H2O + Sphingosine 1-Phosphate → Orthophosphate + Sphingosine  (cytoplasm)
   Genes: Plpp1 or Lpin2 or Lpin1 or Lpin3 or Plpp2 or Plpp3
   MetaNetX MNXR104282

59. Sphingosine-1-phosphate lyase
   H2O + Sphingosine 1-Phosphate → H+ + Ethanolamine Phosphate + Hexadecanoate (N-C16:0)  (endoplasmic_reticulum)
   Genes: Sgpl1
   MetaNetX MNXR104366

60. Lactosylceramide alpha-2,3-sialyltransferase, Golgi apparatus
   Galactosyl Glucosyl Ceramide + Cytidine-5'-Monophosphate-N-Acetyl-Beta-Neuraminate → H+ + Cytidine 5'-Monophosphate + Alpha-N-Acetylneuraminosyl-(2->3)-Beta-D-Galactosyl-(1->4)-Beta-D-Glucosylceramide  (Golgi)
   Genes: St3gal5
   MetaNetX MNXR104391

61. Beta-1,4 N-acetylgalactosaminyltransferase
   Uridine-5'-Diphosphate-N-Acetyl-D-Galactosamine + Alpha-N-Acetylneuraminosyl-(2->3)-Beta-D-Galactosyl-(1->4)-Beta-D-Glucosylceramide → H+ + Uridine Diphosphate + N-Acetyl-Beta-D-Galactosaminyl-(1->4)-[Alpha-N-Acetylneuraminosyl-(2->3)]-Beta-D-Galactosyl-Beta-D-Glucosyl-(1<->1)-Ceramide Anion  (Golgi)
   Genes: B4galnt1
   MetaNetX MNXR99978

62. Beta-1,3-galactosyltransferase 4
   Uridine-5'-Diphosphate-D-Galactose + N-Acetyl-Beta-D-Galactosaminyl-(1->4)-[Alpha-N-Acetylneuraminosyl-(2->3)]-Beta-D-Galactosyl-Beta-D-Glucosyl-(1<->1)-Ceramide Anion → H+ + Uridine Diphosphate + Ganglioside Gm1  (Golgi)
   Genes: B3galt4
   MetaNetX MNXR96159

63. CMP-N-acetylneuraminate-beta-galactosamide-alpha-2,3-sialyltransferase, Golgi apparatus
   Ganglioside Gm1 + Cytidine-5'-Monophosphate-N-Acetyl-Beta-Neuraminate → H+ + Cytidine 5'-Monophosphate + N-Acetylneuraminosyl-D-Galactosyl-N-Acetyl-D-Galactosaminyl-(N-Acetylneuraminosyl)-D-Galactosyl-D-Glucosylceramide Dianion  (Golgi)
   Genes: St3gal2
   MetaNetX MNXR104545

64. Beta-galactoside alpha-2,3-sialyltransferase
   Cytidine-5'-Monophosphate-N-Acetyl-Beta-Neuraminate + Alpha-N-Acetylneuraminosyl-(2->3)-Beta-D-Galactosyl-(1->4)-Beta-D-Glucosylceramide → H+ + Cytidine 5'-Monophosphate + Gd3  (Golgi)
   Genes: St8sia1
   MetaNetX MNXR104578

65. Beta-1,4 N-acetylgalactosaminyltransferase
   Uridine-5'-Diphosphate-N-Acetyl-D-Galactosamine + Gd3 → H+ + Uridine Diphosphate + GalNac-Beta1->4(Neuac-Alpha2->8Neuac2->3)Gal-Beta1->4Glc-Beta1->1'Cer  (Golgi)
   Genes: B4galnt1
   MetaNetX MNXR99980

66. Beta-1,3-galactosyltransferase 4
   Uridine-5'-Diphosphate-D-Galactose + GalNac-Beta1->4(Neuac-Alpha2->8Neuac2->3)Gal-Beta1->4Glc-Beta1->1'Cer → H+ + Uridine Diphosphate + Gd1B  (Golgi)
   Genes: B3galt4
   MetaNetX MNXR96161

67. CMP-N-acetylneuraminate-beta-galactosamide-alpha-2,3-sialyltransferase, Golgi apparatus
   Gd1B + Cytidine-5'-Monophosphate-N-Acetyl-Beta-Neuraminate → H+ + Cytidine 5'-Monophosphate + Gt1B  (Golgi)
   Genes: St3gal2
   MetaNetX MNXR104547

68. Sialytransferase 7 ((alpha-N-acetylneuraminyl 2,3-betagalactosyl-1,3)-N-acetyl galactosaminide alpha-2,6-sialytransferase) F
   Cytidine-5'-Monophosphate-N-Acetyl-Beta-Neuraminate + Gt1B → H+ + Cytidine 5'-Monophosphate + Gq1Balpha  (Golgi)
   Genes: St6galnac6
   MetaNetX MNXR104574

69. Beta-galactoside alpha-2,3-sialyltransferase
   Cytidine-5'-Monophosphate-N-Acetyl-Beta-Neuraminate + Gt1B → H+ + Cytidine 5'-Monophosphate + Gq1B  (Golgi)
   Genes: St8sia5
   MetaNetX MNXR104582

70. Ganglioside O-acetylation
   Acetyl Coenzyme A + Gd3 → CoA + 9-O-Acetylated Gd3  (Golgi)
   Genes: Slc33a1
   MetaNetX MNXR100036

71. Beta-galactoside alpha-2,3-sialyltransferase
   Cytidine-5'-Monophosphate-N-Acetyl-Beta-Neuraminate + Gd3 → H+ + Cytidine 5'-Monophosphate + Gt3  (Golgi)
   Genes: St8sia5
   MetaNetX MNXR104580

72. Beta-1,4 N-acetylgalactosaminyltransferase
   Uridine-5'-Diphosphate-N-Acetyl-D-Galactosamine + Gt3 → H+ + Uridine Diphosphate + Gt2  (Golgi)
   Genes: B4galnt1
   MetaNetX MNXR99982

73. Beta-1,3-galactosyltransferase 4
   Uridine-5'-Diphosphate-D-Galactose + Gt2 → H+ + Uridine Diphosphate + Gt1C  (Golgi)
   Genes: B3galt4
   MetaNetX MNXR96163

74. Alpha-N-acetylgalactosaminide alpha-2,6-sialyltransferase 2
   Gt1C + Cytidine-5'-Monophosphate-N-Acetyl-Beta-Neuraminate → H+ + Cytidine 5'-Monophosphate + Gq1C  (Golgi)
   Genes: St6galnac2
   MetaNetX MNXR104567

75. Alpha-N-acetylgalactosaminide alpha-2,6-sialyltransferase 2
   Cytidine-5'-Monophosphate-N-Acetyl-Beta-Neuraminate + Gq1C → H+ + Cytidine 5'-Monophosphate + Gp1C  (Golgi)
   Genes: St6galnac2
   MetaNetX MNXR104569

76. Beta-galactoside alpha-2,3-sialyltransferase
   Cytidine-5'-Monophosphate-N-Acetyl-Beta-Neuraminate + Gq1C → H+ + Cytidine 5'-Monophosphate + Gp1C Alpha  (Golgi)
   Genes: St8sia5
   MetaNetX MNXR104588

77. Ganglioside O-acetylation
   Acetyl Coenzyme A + Gt3 → CoA + 9-O-Acetylated Gt3  (Golgi)
   Genes: Slc33a1
   MetaNetX MNXR100038

78. Sphingomyelin phosphodiesterase 3, neutral membrane (neutral sphingomyelinase II)
   H2O + Sphingomyelin → H+ + N-Acylsphingosine + Choline Phosphate  (lysosome)
   Genes: Smpd3 or Smpd1
   MetaNetX MNXR104449

79. Sphingomyelinase
   H2O + Sphingosylphosphorylcholine → H+ + Choline Phosphate + Sphingosine  (cytoplasm)
   Genes: Smpd2
   MetaNetX MNXR104451

80. Ceramide glucosyltransferase
   N-Acylsphingosine + Uridine-5'-Diphosphate-Glucose → H+ + D-Glucosyl-N-Acylsphingosine + Uridine Diphosphate  (endoplasmic_reticulum)
   Genes: Ugcg
   MetaNetX MNXR143434

81. HMR 0765
   D-Glucosyl-N-Acylsphingosine + Uridine-5'-Diphosphate-D-Galactose → H+ + Uridine Diphosphate + Galactosyl Glucosyl Ceramide  (endoplasmic_reticulum)
   Genes: Glt8d1 or B4galt7 or Pigv or Pigb or Pomgnt1 or B4galt1 or Uggt2 or Galntl5 or Galnt7 or B4galt2 or A4gnt or B4galt6 or Pigz or Glt8d2 or B4galt4 or Gcnt7 or Stt3a or Uggt1 or B4galnt3 or Pigm or Ogt or Gbgt1 or B3gnt7 or B4galt5 or B4galt3 or B3galt2 or B3galnt2 or Poglut1 or Stt3b or B4galnt2 or Mgat5b or B3gnt2 or B3galt1 or Fut9 or Pofut3 or Qtgal or B3gnt4 or B3gnt5 or B3gnt8 or B3gnt3 or Fut7 or B4galnt4 or B3galt5 or B3glct or Alg1 or Fut4 or Pofut4 or B3gnt6 or Glt6d1 or Mgat4d or B3gnt9

82. Alkaline Ceramidase 1 (Acer1) Or Alkaline Ceramidase 3 (Acer3)
   H2O + N-Acylsphingosine → Sphingosine + R Total  (endoplasmic_reticulum)
   Genes: Acer1 or Acer3

83. Alkaline Ceramidase 2 (Acer2) Or Alkaline Ceramidase 3 (Acer3)
   H2O + Dihydroceramide → R Total + Sphinganine  (Golgi)
   Genes: Acer2 or Acer3

84. Alkaline Ceramidase 3 (Acer3) Or Alkaline Ceramidase 2 (Acer2)
   H2O + Phytoceramide → R Total + Phytosphingosine  (Golgi)
   Genes: Acer3 or Acer2

85. Alkaline Ceramidase 3 (Acer3)
   H2O + Phytoceramide → R Total + Phytosphingosine  (endoplasmic_reticulum)
   Genes: Acer3

86. Beta-Galactosidase, Lysosomal
   H2O + Ganglioside Gm1 → D-Galactose + N-Acetyl-Beta-D-Galactosaminyl-(1->4)-[Alpha-N-Acetylneuraminosyl-(2->3)]-Beta-D-Galactosyl-Beta-D-Glucosyl-(1<->1)-Ceramide Anion  (lysosome)
   Genes: (Ctsa and Glb1 and Galns and Neu1 and Psap) or (Ctsa and Glb1 and Galns and Neu1 and Gm2a) or (Ctsa and Glb1 and Psap) or (Ctsa and Glb1 and Gm2a)

87. Hexosaminidase A, Lysosomal
   H2O + N-Acetyl-Beta-D-Galactosaminyl-(1->4)-[Alpha-N-Acetylneuraminosyl-(2->3)]-Beta-D-Galactosyl-Beta-D-Glucosyl-(1<->1)-Ceramide Anion → N-Acetyl-D-Galactosamine + Alpha-N-Acetylneuraminosyl-(2->3)-Beta-D-Galactosyl-(1->4)-Beta-D-Glucosylceramide  (lysosome)
   Genes: Hexa and Hexb and Gm2a

88. Sialidase, Lysosomal (Neu1)
   H2O + Alpha-N-Acetylneuraminosyl-(2->3)-Beta-D-Galactosyl-(1->4)-Beta-D-Glucosylceramide → N-Acetylneuraminate + Galactosyl Glucosyl Ceramide  (lysosome)
   Genes: Glb1 and Neu1 and Ctsa and Galns

89. Beta-galactosidase
   H2O + Galactosyl Glucosyl Ceramide → D-Galactose + D-Glucosyl-N-Acylsphingosine  (lysosome)
   Genes: (Ctsa and Glb1 and Galns and Neu1) or (Ctsa and Glb1)
   MetaNetX MNXR100152

90. Glucosylceramidase
   H2O + D-Glucosyl-N-Acylsphingosine → N-Acylsphingosine + D-Glucose  (lysosome)
   Genes: Gba1
   MetaNetX MNXR100050

91. Beta-Galactosidase, Lysosomal
   H2O + Gibberellin A1 → D-Galactose + Gibberellin A2  (lysosome)
   Genes: (Ctsa and Glb1 and Galns and Neu1 and Psap) or (Ctsa and Glb1 and Galns and Neu1 and Gm2a) or (Ctsa and Glb1 and Psap) or (Ctsa and Glb1 and Gm2a)

92. Hexosaminidase A;Lysosomal Or Hexosaminidase B;Lysosomal
   H2O + Gibberellin A2 → N-Acetyl-D-Galactosamine + Galactosyl Glucosyl Ceramide  (lysosome)
   Genes: (Hexa and Hexb and Gm2a) or (Hexb and Gm2a)

93. Beta-Galactosidase, Lysosomal
   H2O + Gd1B → D-Galactose + GalNac-Beta1->4(Neuac-Alpha2->8Neuac2->3)Gal-Beta1->4Glc-Beta1->1'Cer  (lysosome)
   Genes: Glb1

94. Hexosaminidase A, Lysosomal
   H2O + GalNac-Beta1->4(Neuac-Alpha2->8Neuac2->3)Gal-Beta1->4Glc-Beta1->1'Cer → N-Acetyl-D-Galactosamine + Gd3  (lysosome)
   Genes: Hexa and Hexb

95. Alpha-Galactosidase, Lysosomal
   H2O + Trihexosyl Ceramide → D-Galactose + Galactosyl Glucosyl Ceramide  (lysosome)
   Genes: Gla and Psap

96. Sialidase, Cytosol (Neu2)
   H2O + N-Acetylneuraminosyl-D-Galactosyl-N-Acetyl-D-Galactosaminyl-(N-Acetylneuraminosyl)-D-Galactosyl-D-Glucosylceramide Dianion → N-Acetylneuraminate + Ganglioside Gm1  (cytoplasm)
   Genes: Neu2

97. Sialidase, Cytosol (Neu2)
   H2O + Ganglioside Gm1 → N-Acetylneuraminate + Gibberellin A1  (cytoplasm)
   Genes: Neu2

98. Sialidase, Cytosol (Neu2)
   H2O + Gt1B → N-Acetylneuraminate + Gd1B  (cytoplasm)
   Genes: Neu2

99. Sialidase, Cytosol (Neu2)
   H2O + Gd1B → N-Acetylneuraminate + Ganglioside Gm1  (cytoplasm)
   Genes: Neu2

100. Sialidase, Cytosol (Neu2)
   H2O + N-Acetyl-Beta-D-Galactosaminyl-(1->4)-[Alpha-N-Acetylneuraminosyl-(2->3)]-Beta-D-Galactosyl-Beta-D-Glucosyl-(1<->1)-Ceramide Anion → N-Acetylneuraminate + Gibberellin A2  (cytoplasm)
   Genes: Neu2

101. Sialidase, Plasma Membrane (Neu3)
   H2O + N-Acetylneuraminosyl-D-Galactosyl-N-Acetyl-D-Galactosaminyl-(N-Acetylneuraminosyl)-D-Galactosyl-D-Glucosylceramide Dianion → N-Acetylneuraminate + Ganglioside Gm1  (extracellular)
   Genes: Neu3

102. Sialidase, Plasma Membrane (Neu3)
   H2O + Gq1B → N-Acetylneuraminate + Gt1B  (extracellular)
   Genes: Neu3

103. Sialidase, Plasma Membrane (Neu3)
   H2O + Gt1B → N-Acetylneuraminate + Gd1B  (extracellular)
   Genes: Neu3

104. Sialidase, Plasma Membrane (Neu3)
   H2O + Gd1B → N-Acetylneuraminate + Ganglioside Gm1  (extracellular)
   Genes: Neu3

105. Sialidase, Plasma Membrane (Neu3)
   H2O + GalNac-Beta1->4(Neuac-Alpha2->8Neuac2->3)Gal-Beta1->4Glc-Beta1->1'Cer → N-Acetylneuraminate + N-Acetyl-Beta-D-Galactosaminyl-(1->4)-[Alpha-N-Acetylneuraminosyl-(2->3)]-Beta-D-Galactosyl-Beta-D-Glucosyl-(1<->1)-Ceramide Anion  (extracellular)
   Genes: Neu3

106. Hexosaminidase A, Plasma Membrane
   H2O + N-Acetyl-Beta-D-Galactosaminyl-(1->4)-[Alpha-N-Acetylneuraminosyl-(2->3)]-Beta-D-Galactosyl-Beta-D-Glucosyl-(1<->1)-Ceramide Anion → N-Acetyl-D-Galactosamine + Alpha-N-Acetylneuraminosyl-(2->3)-Beta-D-Galactosyl-(1->4)-Beta-D-Glucosylceramide  (extracellular)
   Genes: Hexa and Hexb and Gm2a

107. Sialidase, Plasma Membrane (Neu3)
   H2O + Alpha-N-Acetylneuraminosyl-(2->3)-Beta-D-Galactosyl-(1->4)-Beta-D-Glucosylceramide → N-Acetylneuraminate + Galactosyl Glucosyl Ceramide  (extracellular)
   Genes: Neu3

108. Beta-Galactosidase, Plasma Membrane
   H2O + Galactosyl Glucosyl Ceramide → D-Galactose + D-Glucosyl-N-Acylsphingosine  (extracellular)
   Genes: Glb1

109. Beta-Glucosidase, Plasma Membrane (Gba2)
   H2O + D-Glucosyl-N-Acylsphingosine → D-Glucose + N-Acylsphingosine  (extracellular)
   Genes: Gba2

110. Sphingomyelin Synthase 2
   Phosphatidylcholine + N-Acylsphingosine → Diglyceride + Sphingomyelin  (extracellular)
   Genes: Sgms2

111. Alpha-N-Acetylneuraminate Alpha-2, 8-Sialyltransferase
   Alpha-N-Acetylneuraminosyl-(2->3)-Beta-D-Galactosyl-(1->4)-Beta-D-Glucosylceramide + Cytidine-5'-Monophosphate-N-Acetyl-Beta-Neuraminate → H+ + Cytidine 5'-Monophosphate + Gd3  (extracellular)
   Genes: St8sia4

112. Sialidase, Plasma Membrane (Neu3)
   H2O + Gd3 → N-Acetylneuraminate + Alpha-N-Acetylneuraminosyl-(2->3)-Beta-D-Galactosyl-(1->4)-Beta-D-Glucosylceramide  (extracellular)
   Genes: Neu3

113. Sialidase, Nucleus (Neu3 Or Neu1)
   H2O + N-Acetylneuraminosyl-D-Galactosyl-N-Acetyl-D-Galactosaminyl-(N-Acetylneuraminosyl)-D-Galactosyl-D-Glucosylceramide Dianion → N-Acetylneuraminate + Ganglioside Gm1  (nucleus)
   Genes: Neu3 or Neu1

114. Sialidase, Plasma Membrane (Neu3)
   H2O + Gm1B → N-Acetylneuraminate + Gibberellin A1  (extracellular)
   Genes: Neu3

115. Sphingosine Kinase 1
   ATP + Phytosphingosine → ADP + H+ + Phytosphingosine-1-Phosphate  (cytoplasm)
   Genes: Sphk1

116. Sphingosine Kinase 2
   ATP + Sphingosine → H+ + ADP + Sphingosine 1-Phosphate  (nucleus)
   Genes: Sphk2

117. Sphingosine Kinase 2
   ATP + Sphinganine → H+ + ADP + (2S,3R)-2-Azaniumyl-3-Hydroxyoctadecyl Phosphate  (nucleus)
   Genes: Sphk2

118. Sphingomyelin phosphodiesterase 3, neutral membrane (neutral sphingomyelinase II)
   H2O + Sphingomyelin → H+ + N-Acylsphingosine + Choline Phosphate  (Golgi)
   Genes: Smpd3 or Enpp7 or Smpd4
   MetaNetX MNXR104449

119. Sphingomyelin Synthase 1 Or Sphingomyelin Synthase 2
   N-Acylsphingosine + Phosphatidylcholine → Sphingomyelin + Diglyceride  (Golgi)
   Genes: Sgms2 or Sgms1

120. Sphingomyelin Synthase
   N-Acylsphingosine + Phosphatidylcholine → Diglyceride + Sphingomyelin  (nucleus)

121. Neutral Sphingomyelinase
   H2O + Sphingomyelin → H+ + N-Acylsphingosine + Choline Phosphate  (nucleus)
   Genes: Smpd3

Subsystem: Sphingolipid metabolism